One subsystem of MAGs_co_8030 (ParkinsonLab/ChickenGIT_modeling), a genome-scale metabolic model of an organism or community that the file does not name: 6 reactions and 5 genes.

1. Glycolate:NAD+ oxidoreductase, EC 1.1.1.29
   NAD + Glycolate -> H+ + Glyoxalate + NADH  (cytosol)
   Genes: MAGs_co_8030_fna38_4633_3059

2. L-Serine:glyoxylate aminotransferase, EC 2.6.1.45
   Glyoxalate + L-Serine <-> Glycine + Hydroxypyruvate  (cytosol)
   Genes: MAGs_co_8030_fna21_14089_15141

3. 5,10-Methylenetetrahydrofolate:glycine hydroxymethyltransferase, EC 2.1.2.1
   H2O + Glycine + 5-10-Methylenetetrahydrofolate <-> L-Serine + Tetrahydrofolate  (cytosol)
   Genes: MAGs_co_8030_fna35_2746_1562

4. 5,10-methylenetetrahydromethanopterin:glycine hydroxymethyltransferase, EC 2.1.2.1
   L-Serine + H4MPT -> H2O + Glycine + 5,10-Methylenetetrahydromethanopterin  (cytosol)
   Genes: MAGs_co_8030_fna35_2746_1562

5. D-Glycerate:NAD+ 2-oxidoreductase, EC 1.1.1.29
   NAD + Glycerate <-> H+ + NADH + Hydroxypyruvate  (cytosol)
   Genes: MAGs_co_8030_fna38_4633_3059

6. 2-Phospho-D-glycerate 2,3-phosphomutase, EC 5.4.2.12
   2-Phospho-D-glycerate <-> 3-Phosphoglycerate  (cytosol)
   Genes: MAGs_co_8030_fna21_4105_2873 or MAGs_co_8030_fna34_4388_3159

Genes: MAGs_co_8030_fna21_14089_15141, MAGs_co_8030_fna38_4633_3059, MAGs_co_8030_fna35_2746_1562, MAGs_co_8030_fna21_4105_2873, MAGs_co_8030_fna34_4388_3159

Subsystem: photorespiration II